Glycine, serine and threonine metabolism in an organism or community that the file does not name
Subsystem of Clostridium_sp__L2-50_fna_assembly_RAST_fbamodel_SEED_model (hzauzqy/Exogenous-Nutrients), a genome-scale metabolic model of an organism or community that the file does not name. It holds 14 reactions and 15 genes.
The model file names no subsystems; reactions are grouped by the subsystem or pathway that their identifiers have in BiGG, VMH, KEGG or MetaCyc, so a group may be only a fragment of its pathway.

reaction | equation | compartment | EC | gene rule | PMID
rxn00337_c0: ATP:L-aspartate 4-phosphotransferase | ATP + L-Aspartate ⇌ ADP + 4-Phospho-L-aspartate | cytosol_0 | 2.7.2.4 | COBRAProtein194 [Clostridium_sp._L2-50.fna_assembly.RAST.CDS.2076] | -
rxn01643_c0: L-Aspartate-4-semialdehyde:NADP+ oxidoreductase (phosphorylating) | H+ + NADPH + 4-Phospho-L-aspartate → NADP + Phosphate + L-Aspartate4-semialdehyde | cytosol_0 | 1.2.1.11 | COBRAProtein265 [Clostridium_sp._L2-50.fna_assembly.RAST.CDS.170] | -
rxn01301_c0: L-Homoserine:NAD+ oxidoreductase | NAD + L-Homoserine ⇌ H+ + NADH + L-Aspartate4-semialdehyde | cytosol_0 | 1.1.1.3 | COBRAProtein264 [Clostridium_sp._L2-50.fna_assembly.RAST.CDS.2442] | -
rxn01302_c0: L-Homoserine:NADP+ oxidoreductase | NADP + L-Homoserine ⇌ H+ + NADPH + L-Aspartate4-semialdehyde | cytosol_0 | 1.1.1.3 | COBRAProtein264 [Clostridium_sp._L2-50.fna_assembly.RAST.CDS.2442] | -
rxn01102_c0: ATP:(R)-glycerate 3-phosphotransferase | ATP + Glycerate → H+ + ADP + 3-Phosphoglycerate | cytosol_0 | 2.7.1.31 | COBRAProtein217 [Clostridium_sp._L2-50.fna_assembly.RAST.CDS.253] | -
rxn01101_c0: 3-Phospho-D-glycerate:NAD+ 2-oxidoreductase | NAD + 3-Phosphoglycerate ⇌ H+ + NADH + 3-Phosphonooxypyruvate | cytosol_0 | 1.1.1.95 | COBRAProtein522 [Clostridium_sp._L2-50.fna_assembly.RAST.CDS.171] or COBRAProtein521 [Clostridium_sp._L2-50.fna_assembly.RAST.CDS.1628] | -
rxn02914_c0: 3-Phosphoserine:2-oxoglutarate aminotransferase | 2-Oxoglutarate + phosphoserine ⇌ L-Glutamate + 3-Phosphonooxypyruvate | cytosol_0 | 2.6.1.52 | COBRAProtein572 [Clostridium_sp._L2-50.fna_assembly.RAST.CDS.172] | -
rxn00692_c0: 5,10-Methylenetetrahydrofolate:glycine hydroxymethyltransferase | H2O + Glycine + 5-10-Methylenetetrahydrofolate ⇌ L-Serine + Tetrahydrofolate | cytosol_0 | 2.1.2.1 | COBRAProtein234 [Clostridium_sp._L2-50.fna_assembly.RAST.CDS.1424] or COBRAProtein233 [Clostridium_sp._L2-50.fna_assembly.RAST.CDS.1423] | -
rxn00165_c0: L-serine ammonia-lyase | L-Serine → Pyruvate + NH3 | cytosol_0 | 4.2.1.13, 4.3.1.17, 4.3.1.19 | COBRAProtein183 [Clostridium_sp._L2-50.fna_assembly.RAST.CDS.1943] or COBRAProtein184 [Clostridium_sp._L2-50.fna_assembly.RAST.CDS.2425] | -
rxn01964_c0: L serine hydro lyase adding 1 C indol 3 ylglycerol 3 phosphate L tryptophan and glyceraldehyde 3 phosphate forming | L-Serine + Indoleglycerol phosphate → H2O + Glyceraldehyde3-phosphate + L-Tryptophan | cytosol_0 | 4.2.1.20 | COBRAProtein191 [Clostridium_sp._L2-50.fna_assembly.RAST.CDS.1136] and COBRAProtein190 [Clostridium_sp._L2-50.fna_assembly.RAST.CDS.1135] | -
rxn01300_c0: ATP:L-homoserine O-phosphotransferase | ATP + L-Homoserine → H+ + ADP + O-Phospho-L-homoserine | cytosol_0 | 2.7.1.39 | COBRAProtein315 [Clostridium_sp._L2-50.fna_assembly.RAST.CDS.2664] | -
rxn01069_c0: O phospho L homoserine phosphate lyase adding waterL threonine forming | H2O + O-Phospho-L-homoserine → Phosphate + L-Threonine | cytosol_0 | 4.2.3.1, 4.2.99.2 | COBRAProtein476 [Clostridium_sp._L2-50.fna_assembly.RAST.CDS.1452] | -
rxn00737_c0: L threonine ammonia lyase 2 oxobutanoate forming | L-Threonine → NH3 + 2-Oxobutyrate | cytosol_0 | 4.3.1.19 | COBRAProtein183 [Clostridium_sp._L2-50.fna_assembly.RAST.CDS.1943] | -
rxn00420_c0: O phospho L serine phosphohydrolase | H2O + phosphoserine → L-Serine + Phosphate | cytosol_0 | 3.1.3.3 | COBRAProtein315 [Clostridium_sp._L2-50.fna_assembly.RAST.CDS.2664] | -

Genes: COBRAProtein183, COBRAProtein184, COBRAProtein194, COBRAProtein217, COBRAProtein234, COBRAProtein233, COBRAProtein264, COBRAProtein265, COBRAProtein315, COBRAProtein476, COBRAProtein522, COBRAProtein521, COBRAProtein191, COBRAProtein190, COBRAProtein572